# Carbon metabolism - Poeciliopsis prolifica (blackstripe livebearer)
KEGG pathway pprl01200
Organism: Poeciliopsis prolifica (blackstripe livebearer) (Eukaryotes > Animals > Fishes > other Teleostei)
The steps and any description are KEGG's general ones. This genome's genes are matched to them by orthology.
Class: Pathway map

Glycolysis (Embden-Meyerhof pathway), glucose => pyruvate (module M00001, complete in this genome):
1) alpha-D-Glucose => alpha-D-Glucose 6-phosphate. ATP + alpha-D-Glucose <=> ADP + alpha-D-Glucose 6-phosphate (R01786, EC 2.7.1.1, 2.7.1.2). Catalysed by hexokinase: hkdc1 (129363995), hk1 (129363996), 129370572, hk2 (129373065); glucokinase: gck (129365946). Alternatively: alpha-D-Glucose + ADP <=> alpha-D-Glucose 6-phosphate + AMP (R09085, EC 2.7.1.147). Catalysed by ADP-dependent glucokinase: adpgk (129360604), adpgk2 (129364093).
2) alpha-D-Glucose 6-phosphate <=> D-Fructose 6-phosphate (R13199, EC 5.3.1.9). Catalysed by glucose-6-phosphate isomerase: gpib (129364364), gpia (129364903).
3) D-Fructose 6-phosphate => D-Fructose 1,6-bisphosphate. ATP + D-Fructose 6-phosphate <=> ADP + D-Fructose 1,6-bisphosphate (R00756, EC 2.7.1.11). Catalysed by 6-phosphofructokinase 1: 129353106, pfkmb (129357666), pfkla (129361233), pfkpa (129364668), pfkma (129372395).
4) D-Fructose 1,6-bisphosphate <=> Glycerone phosphate + D-Glyceraldehyde 3-phosphate (R01068, EC 4.1.2.13). Catalysed by fructose-bisphosphate aldolase, class I: aldob (129362747), aldocb (129368738), aldoca (129369974), aldoab (129377668).
5) Glycerone phosphate <=> D-Glyceraldehyde 3-phosphate. D-Glyceraldehyde 3-phosphate <=> Glycerone phosphate (R01015, EC 5.3.1.1). Catalysed by triosephosphate isomerase (TIM): tpi1b (129371287), 129375803.
6) D-Glyceraldehyde 3-phosphate <=> 3-Phospho-D-glyceroyl phosphate. D-Glyceraldehyde 3-phosphate + Orthophosphate + NAD+ <=> 3-Phospho-D-glyceroyl phosphate + NADH + H+ (R01061, EC 1.2.1.12). Catalysed by glyceraldehyde 3-phosphate dehydrogenase (phosphorylating): gapdh (129371185), 129375834.
7) 3-Phospho-D-glyceroyl phosphate <=> 3-Phospho-D-glycerate. ATP + 3-Phospho-D-glycerate <=> ADP + 3-Phospho-D-glyceroyl phosphate (R01512, EC 2.7.2.3). Catalysed by phosphoglycerate kinase: 129356312, 129373582.
8) 3-Phospho-D-glycerate <=> 2-Phospho-D-glycerate. 2-Phospho-D-glycerate <=> 3-Phospho-D-glycerate (R01518, EC 5.4.2.11). Catalysed by 2,3-bisphosphoglycerate-dependent phosphoglycerate mutase: 129359889, pgam2 (129366276), pgam1b (129367333).
9) 2-Phospho-D-glycerate <=> Phosphoenolpyruvate. 2-Phospho-D-glycerate <=> Phosphoenolpyruvate + H2O (R00658, EC 4.2.1.11). Catalysed by enolase 1/2/3: eno1b (129354035), eno1a (129372450), 129375802, 129376677; enolase 4: eno4 (129359890).
10) Phosphoenolpyruvate => Pyruvate. ATP + Pyruvate <=> ADP + Phosphoenolpyruvate (R00200, EC 2.7.1.40). Catalysed by pyruvate kinase: pkma (129364004), pkmb (129364014), pklr (129371108).

Citrate cycle (TCA cycle, Krebs cycle) (module M00009, complete in this genome):
1) Acetyl-CoA + Oxaloacetate <=> Citrate. Citrate + CoA <=> Acetyl-CoA + H2O + Oxaloacetate (R00351, EC 2.3.3.1). Catalysed by citrate synthase: cs (129370370).
2) Citrate => Isocitrate. Citrate <=> cis-Aconitate + H2O (R01325, EC 4.2.1.3). Catalysed by aconitate hydratase: 129363804, aco1 (129376802), aco2 (129377586). Then: Isocitrate <=> cis-Aconitate + H2O (R01900, EC 4.2.1.3). Catalysed by aconitate hydratase: 129363804, aco1, aco2. Alternatively: Citrate <=> Isocitrate (R01324, EC 4.2.1.3). Catalysed by aconitate hydratase: 129363804, aco1, aco2.
3) Isocitrate => 2-Oxoglutarate. Isocitrate + NADP+ <=> Oxalosuccinate + NADPH + H+ (R01899, EC 1.1.1.42). Catalysed by isocitrate dehydrogenase: idh2 (129358306), 129369601, idh1 (129379161). Then: Oxalosuccinate <=> 2-Oxoglutarate + CO2 (R00268, EC 1.1.1.42). Catalysed by isocitrate dehydrogenase: idh2, 129369601, idh1. Alternatively: Isocitrate + NADP+ <=> 2-Oxoglutarate + CO2 + NADPH + H+ (R00267, EC 1.1.1.42). Catalysed by isocitrate dehydrogenase: idh2, 129369601, idh1. Alternatively: Isocitrate + NAD+ <=> 2-Oxoglutarate + CO2 + NADH + H+ (R00709, EC 1.1.1.41). Catalysed by isocitrate dehydrogenase (NAD+): 129352136, idh3b (129353547), idh3a (129365557), idh3g (129372528).
4) 2-Oxoglutarate + Enzyme N6-(lipoyl)lysine => [Dihydrolipoyllysine-residue succinyltransferase] S-succinyldihydrolipoyllysine. 2-Oxoglutarate + Thiamin diphosphate <=> 3-Carboxy-1-hydroxypropyl-ThPP + CO2 (R00621, EC 1.2.4.2). Catalysed by 2-oxoglutarate dehydrogenase E1 component: ogdha (129365690), ogdhb (129379784). Then: 3-Carboxy-1-hydroxypropyl-ThPP + Enzyme N6-(lipoyl)lysine <=> [Dihydrolipoyllysine-residue succinyltransferase] S-succinyldihydrolipoyllysine + Thiamin diphosphate (R03316, EC 1.2.4.2). Catalysed by 2-oxoglutarate dehydrogenase E1 component: ogdha, ogdhb. Alternatively: 2-Oxoglutarate + Enzyme N6-(lipoyl)lysine <=> [Dihydrolipoyllysine-residue succinyltransferase] S-succinyldihydrolipoyllysine + CO2 (R01700, EC 1.2.4.2). Catalysed by 2-oxoglutarate dehydrogenase E1 component: ogdha, ogdhb.
5) [Dihydrolipoyllysine-residue succinyltransferase] S-succinyldihydrolipoyllysine => Succinyl-CoA + Enzyme N6-(dihydrolipoyl)lysine. Succinyl-CoA + Enzyme N6-(dihydrolipoyl)lysine <=> CoA + [Dihydrolipoyllysine-residue succinyltransferase] S-succinyldihydrolipoyllysine (R02570, EC 2.3.1.61). Catalysed by 2-oxoglutarate dehydrogenase E2 component (dihydrolipoamide succinyltransferase): 129351169, dlst (129365494).
6) Enzyme N6-(dihydrolipoyl)lysine => Enzyme N6-(lipoyl)lysine. Enzyme N6-(dihydrolipoyl)lysine + NAD+ <=> Enzyme N6-(lipoyl)lysine + NADH + H+ (R07618, EC 1.8.1.4). Catalysed by dihydrolipoyl dehydrogenase: dldh (129353400).
7) Succinyl-CoA <=> Succinate. GTP + Succinate + CoA <=> GDP + Orthophosphate + Succinyl-CoA (R00432, EC 6.2.1.4). Catalysed by succinyl-CoA synthetase alpha subunit: suclg1 (129367202); succinyl-CoA synthetase beta subunit: suclg2 (129358354), 129361488, 129379289. Alternatively: ITP + Succinate + CoA <=> IDP + Orthophosphate + Succinyl-CoA (R00727, EC 6.2.1.4). Catalysed by succinyl-CoA synthetase alpha subunit: suclg1; succinyl-CoA synthetase beta subunit: suclg2, 129361488, 129379289.
8) Succinate <=> Fumarate. Quinone + Succinate <=> Hydroquinone + Fumarate (R02164, EC 1.3.5.1). Catalysed by succinate dehydrogenase (ubiquinone) flavoprotein subunit: sdha (129367631); succinate dehydrogenase (ubiquinone) iron-sulfur subunit: sdhb (129356054), 129371876; succinate dehydrogenase (ubiquinone) cytochrome b560 subunit: sdhc (129355681); succinate dehydrogenase (ubiquinone) membrane anchor subunit: 129355710.
9) Fumarate <=> (S)-Malate. (S)-Malate <=> Fumarate + H2O (R01082, EC 4.2.1.2). Catalysed by fumarate hydratase, class II: fh (129378017).
10) (S)-Malate <=> Oxaloacetate. (S)-Malate + NAD+ <=> Oxaloacetate + NADH + H+ (R00342, EC 1.1.1.37). Catalysed by malate dehydrogenase: mdh1ab (129360126); malate dehydrogenase: mdh2 (129367606).

Pentose phosphate pathway, oxidative phase, glucose-6P => ribulose-5P (module M00006, complete in this genome):
1) beta-D-Glucose 6-phosphate => D-Glucono-1,5-lactone 6-phosphate. beta-D-Glucose 6-phosphate + NADP+ <=> D-Glucono-1,5-lactone 6-phosphate + NADPH + H+ (R02736, EC 1.1.1.363, 1.1.1.49). Catalysed by glucose-6-phosphate 1-dehydrogenase: g6pd (129370317), 129372387; hexose-6-phosphate dehydrogenase: h6pd (129353285). Alternatively: beta-D-Glucose 6-phosphate + NAD+ <=> D-Glucono-1,5-lactone 6-phosphate + NADH + H+ (R10907, EC 1.1.1.363). Catalysed by glucose-6-phosphate 1-dehydrogenase: g6pd, 129372387.
2) D-Glucono-1,5-lactone 6-phosphate => 6-Phospho-D-gluconate. D-Glucono-1,5-lactone 6-phosphate + H2O <=> 6-Phospho-D-gluconate (R02035, EC 3.1.1.31). Catalysed by 6-phosphogluconolactonase: pgls (129363639); hexose-6-phosphate dehydrogenase: h6pd.
3) 6-Phospho-D-gluconate => D-Ribulose 5-phosphate. 6-Phospho-D-gluconate + NADP+ <=> D-Ribulose 5-phosphate + CO2 + NADPH + H+ (R01528, EC 1.1.1.44). Catalysed by 6-phosphogluconate dehydrogenase: pgd (129372318). Alternatively: 6-Phospho-D-gluconate + NAD+ <=> D-Ribulose 5-phosphate + CO2 + NADH + H+ (R10221, EC 1.1.1.343). Catalysed by 6-phosphogluconate dehydrogenase: pgd.

Glycine cleavage system (module M00621, complete in this genome):
1) Glycine + Lipoylprotein <=> [Protein]-S8-aminomethyldihydrolipoyllysine + CO2 (R03425, EC 1.4.4.2). Catalysed by glycine cleavage system P protein (glycine dehydrogenase): gldc (129366141).
2) [Protein]-S8-aminomethyldihydrolipoyllysine + Tetrahydrofolate <=> Dihydrolipoylprotein + 5,10-Methylenetetrahydrofolate + Ammonia (R04125, EC 2.1.2.10). Catalysed by glycine cleavage system T protein (aminomethyltransferase): amt (129371670).
3) Dihydrolipoylprotein => Lipoylprotein. Dihydrolipoylprotein + NAD+ <=> Lipoylprotein + NADH + H+ (R03815, EC 1.8.1.4). Catalysed by dihydrolipoyl dehydrogenase: dldh.
4) From the substrate of step 2: Glycine + Tetrahydrofolate => Ammonia + 5,10-Methylenetetrahydrofolate. Glycine + Tetrahydrofolate + NAD+ <=> 5,10-Methylenetetrahydrofolate + Ammonia + CO2 + NADH + H+ (R01221, EC 1.4.1.27). Catalysed by glycine cleavage system P protein (glycine dehydrogenase): gldc; dihydrolipoyl dehydrogenase: dldh; glycine cleavage system T protein (aminomethyltransferase): amt; glycine cleavage system H protein: gcshb (129364470), 129365790.

Serine biosynthesis, glycerate-3P => serine (module M00020, complete in this genome):
1) 3-Phospho-D-glycerate => 3-Phosphonooxypyruvate. 3-Phospho-D-glycerate + NAD+ <=> 3-Phosphonooxypyruvate + NADH + H+ (R01513, EC 1.1.1.95). Catalysed by D-3-phosphoglycerate dehydrogenase / 2-oxoglutarate reductase: phgdh (129361451).
2) 3-Phosphonooxypyruvate => O-Phospho-L-serine. O-Phospho-L-serine + 2-Oxoglutarate <=> 3-Phosphonooxypyruvate + L-Glutamate (R04173, EC 2.6.1.52). Catalysed by phosphoserine aminotransferase: psat1 (129365878).
3) O-Phospho-L-serine => L-Serine. O-Phospho-L-serine + H2O <=> L-Serine + Orthophosphate (R00582, EC 3.1.3.3). Catalysed by phosphoserine phosphatase: psph (129358838).

Pentose phosphate pathway, non-oxidative phase, fructose-6P => ribose-5P (module M00007, complete in this genome):
1) D-Fructose 6-phosphate + D-Glyceraldehyde 3-phosphate <=> D-Erythrose 4-phosphate + D-Xylulose 5-phosphate. Reaction R01067. No gene is listed for this step.
2) D-Erythrose 4-phosphate + D-Fructose 6-phosphate <=> Sedoheptulose 7-phosphate + D-Glyceraldehyde 3-phosphate. Sedoheptulose 7-phosphate + D-Glyceraldehyde 3-phosphate <=> D-Erythrose 4-phosphate + D-Fructose 6-phosphate (R08575, EC 2.2.1.2). Catalysed by transaldolase: taldo1 (129363969).
3) Sedoheptulose 7-phosphate + D-Glyceraldehyde 3-phosphate <=> D-Ribose 5-phosphate + D-Xylulose 5-phosphate. Reaction R01641. No gene is listed for this step.
4) D-Xylulose 5-phosphate <=> D-Ribulose 5-phosphate. D-Ribulose 5-phosphate <=> D-Xylulose 5-phosphate (R01529, EC 5.1.3.1). Catalysed by ribulose-phosphate 3-epimerase: rpe (129361433).
5) D-Ribulose 5-phosphate <=> D-Ribose 5-phosphate. D-Ribose 5-phosphate <=> D-Ribulose 5-phosphate (R01056, EC 5.3.1.6). Catalysed by ribose 5-phosphate isomerase A: rpia (129377288).

Propanoyl-CoA metabolism, propanoyl-CoA => succinyl-CoA (module M00741, complete in this genome):
1) Propanoyl-CoA => (S)-Methylmalonyl-CoA. ATP + Propanoyl-CoA + HCO3- <=> ADP + Orthophosphate + (S)-Methylmalonyl-CoA (R01859, EC 6.4.1.3). Catalysed by propionyl-CoA carboxylase alpha subunit: pcca (129356551); propionyl-CoA carboxylase beta subunit: pccb (129365274).
2) (S)-Methylmalonyl-CoA => (R)-Methylmalonyl-CoA. (R)-Methylmalonyl-CoA <=> (S)-Methylmalonyl-CoA (R02765, EC 5.1.99.1). Catalysed by methylmalonyl-CoA/ethylmalonyl-CoA epimerase: mcee (129369447).
3) (R)-Methylmalonyl-CoA <=> Succinyl-CoA (R00833, EC 5.4.99.2). Catalysed by methylmalonyl-CoA mutase: mmut (129368961).

Reductive pentose phosphate cycle (Calvin cycle) (module M00165, partly present):
1) CO2 + D-Ribulose 1,5-bisphosphate => 3-Phospho-D-glycerate. Reaction R00024. No gene is listed for this step.
2) 3-Phospho-D-glycerate <=> 3-Phospho-D-glyceroyl phosphate. Reaction R01512 (129356312, 129373582), as in step 7 of module M00001.
3) 3-Phospho-D-glyceroyl phosphate <=> D-Glyceraldehyde 3-phosphate. Reaction R01061 (gapdh, 129375834), as in step 6 of module M00001.
4) D-Glyceraldehyde 3-phosphate <=> Glycerone phosphate. Reaction R01015 (tpi1b, 129375803), as in step 5 of module M00001.
5) D-Glyceraldehyde 3-phosphate + Glycerone phosphate <=> D-Fructose 1,6-bisphosphate. Reaction R01068 (aldob, aldocb, aldoca, aldoab), as in step 4 of module M00001.
6) D-Fructose 1,6-bisphosphate => D-Fructose 6-phosphate. D-Fructose 1,6-bisphosphate + H2O <=> D-Fructose 6-phosphate + Orthophosphate (R00762, EC 3.1.3.11). Catalysed by fructose-1,6-bisphosphatase I: fbp2 (129365971), 129366263, fbp1b (129374256).
7) D-Fructose 6-phosphate + D-Glyceraldehyde 3-phosphate <=> D-Erythrose 4-phosphate + D-Xylulose 5-phosphate. Reaction R01067. No gene is listed for this step.
8) D-Erythrose 4-phosphate + Glycerone phosphate => Sedoheptulose 1,7-bisphosphate. Sedoheptulose 1,7-bisphosphate <=> Glycerone phosphate + D-Erythrose 4-phosphate (R01829, EC 4.1.2.13). Catalysed by fructose-bisphosphate aldolase, class I: aldob, aldocb, aldoca, aldoab.
9) From the product of step 7: D-Erythrose 4-phosphate + D-Fructose 6-phosphate <=> Sedoheptulose 7-phosphate + D-Glyceraldehyde 3-phosphate. Reaction R08575 (taldo1), as in step 2 of module M00007.
10) From the product of step 8: Sedoheptulose 1,7-bisphosphate => Sedoheptulose 7-phosphate. Reaction R01845. No gene is listed for this step.
11) Sedoheptulose 7-phosphate + D-Glyceraldehyde 3-phosphate <=> D-Ribose 5-phosphate + D-Xylulose 5-phosphate. Reaction R01641. No gene is listed for this step.
12) D-Ribose 5-phosphate <=> D-Ribulose 5-phosphate. Reaction R01056 (rpia), as in step 5 of module M00007.
13) From the product of step 11: D-Xylulose 5-phosphate <=> D-Ribulose 5-phosphate. Reaction R01529 (rpe), as in step 4 of module M00007.
14) D-Ribulose 5-phosphate => D-Ribulose 1,5-bisphosphate. Reaction R01523. No gene is listed for this step.

Photorespiration (module M00532, partly present):
1) D-Ribulose 1,5-bisphosphate => 2-Phosphoglycolate + 3-Phospho-D-glycerate. Reaction R03140. No gene is listed for this step.
2) 2-Phosphoglycolate => Glycolate. 2-Phosphoglycolate + H2O <=> Glycolate + Orthophosphate (R01334, EC 3.1.3.18). Catalysed by phosphoglycolate phosphatase: pgp (129377730).
3) Glycolate + Oxygen <=> Glyoxylate + Hydrogen peroxide (R00475, EC 1.1.3.15). Catalysed by (S)-2-hydroxy-acid oxidase: hao2 (129360908), hao1 (129363326).
4) Hydrogen peroxide => Oxygen. 2 Hydrogen peroxide <=> Oxygen + 2 H2O (R00009, EC 1.11.1.6). Catalysed by catalase: cat (129366756).
5) From the product of step 3: Glyoxylate + L-Glutamate => 2-Oxoglutarate + Glycine. Glycine + 2-Oxoglutarate <=> Glyoxylate + L-Glutamate (R00372, EC 2.6.1.44). Catalysed by alanine-glyoxylate transaminase / (R)-3-amino-2-methylpropionate-pyruvate transaminase: agxt2 (129366531); alanine-glyoxylate transaminase / serine-glyoxylate transaminase / serine-pyruvate transaminase: agxtb (129361665), agxta (129379919).
* Alternative to step 5: Glyoxylate => Glycine. L-Alanine + Glyoxylate <=> Pyruvate + Glycine (R00369, EC 2.6.1.44). Catalysed by alanine-glyoxylate transaminase / (R)-3-amino-2-methylpropionate-pyruvate transaminase: agxt2; alanine-glyoxylate transaminase / serine-glyoxylate transaminase / serine-pyruvate transaminase: agxtb, agxta.
6) Glycine => L-Serine. Reaction R00945. No gene is listed for this step.
7) L-Serine + Glyoxylate <=> Hydroxypyruvate + Glycine (R00588, EC 2.6.1.45). Catalysed by alanine-glyoxylate transaminase / serine-glyoxylate transaminase / serine-pyruvate transaminase: agxtb, agxta.
8) Hydroxypyruvate => D-Glycerate. Reaction R01388 or R01392. No gene is listed for this step.
9) D-Glycerate => 3-Phospho-D-glycerate. Reaction R01514. No gene is listed for this step.
10) From the product of step 7: Glycine => Ammonia. Reaction R01221 (gldc, dldh, amt, gcshb, 129365790), as in step 4 of module M00621.

Malonate semialdehyde pathway, propanoyl-CoA => acetyl-CoA (module M00013, partly present):
1) Propanoyl-CoA => Propenoyl-CoA. Electron-transferring flavoprotein + Propanoyl-CoA <=> Reduced electron-transferring flavoprotein + Propenoyl-CoA (R04432, EC 1.3.8.1). Catalysed by butyryl-CoA dehydrogenase: acads (129379774). Alternatively: Propanoyl-CoA + Oxygen <=> Propenoyl-CoA + Hydrogen peroxide (R12356, EC 1.3.3.6). Catalysed by acyl-CoA oxidase: acox3 (129378153).
2) Propenoyl-CoA => 3-Hydroxypropionyl-CoA. 3-Hydroxypropionyl-CoA <=> Propenoyl-CoA + H2O (R03045, EC 4.2.1.17). Catalysed by enoyl-CoA hydratase: echs1 (129360088).
3) 3-Hydroxypropionyl-CoA => 3-Hydroxypropanoate. Reaction R03158. No gene is listed for this step.
4) 3-Hydroxypropanoate => 3-Oxopropanoate. Reaction R01608. No gene is listed for this step.
5) 3-Oxopropanoate => Acetyl-CoA. 3-Oxopropanoate + CoA + NAD+ <=> Acetyl-CoA + CO2 + NADH + H+ (R00705, EC 1.2.1.18, 1.2.1.27). Catalysed by malonate-semialdehyde dehydrogenase (acetylating) / methylmalonate-semialdehyde dehydrogenase: aldh6a1 (129365530), 129369028. Alternatively: 3-Oxopropanoate + CoA + NADP+ <=> Acetyl-CoA + CO2 + NADPH + H+ (R00706, EC 1.2.1.18). Catalysed by malonate-semialdehyde dehydrogenase (acetylating) / methylmalonate-semialdehyde dehydrogenase: aldh6a1, 129369028.

C4-dicarboxylic acid cycle, NAD - malic enzyme type (module M00171, partly present):
1) Phosphoenolpyruvate => Oxaloacetate. Reaction R00345. No gene is listed for this step.
2) Oxaloacetate <=> L-Aspartate. L-Aspartate + 2-Oxoglutarate <=> Oxaloacetate + L-Glutamate (R00355, EC 2.6.1.1). Catalysed by aspartate aminotransferase, cytoplasmic: got1 (129360145); aspartate aminotransferase, mitochondrial: 129364022.
3) L-Aspartate <=> Oxaloacetate. Reaction R00355 (got1, 129364022), as in step 2 of module M00171.
4) Oxaloacetate <=> (S)-Malate. Reaction R00342 (mdh1ab, mdh2), as in step 10 of module M00009.
5) (S)-Malate <=> Pyruvate. (S)-Malate + NAD+ <=> Pyruvate + CO2 + NADH + H+ (R00214, EC 1.1.1.38). Catalysed by malate dehydrogenase (oxaloacetate-decarboxylating): me2 (129365850).
6) Pyruvate <=> L-Alanine. L-Alanine + 2-Oxoglutarate <=> Pyruvate + L-Glutamate (R00258, EC 2.6.1.2). Catalysed by alanine transaminase: 129374991.
7) L-Alanine <=> Pyruvate. Reaction R00258 (129374991), as in step 6 of module M00171.
8) Pyruvate => Phosphoenolpyruvate. Reaction R00206. No gene is listed for this step.

Further reactions:
* Crotonoyl-CoA <=> (S)-3-Hydroxybutanoyl-CoA. (S)-3-Hydroxybutanoyl-CoA <=> Crotonoyl-CoA + H2O (R03026, EC 4.2.1.17). Catalysed by enoyl-CoA hydratase: echs1.
* Acetoacetyl-CoA <=> Acetyl-CoA. 2 Acetyl-CoA <=> CoA + Acetoacetyl-CoA (R00238, EC 2.3.1.9). Catalysed by acetyl-CoA C-acetyltransferase: acat2 (129352466), acat1 (129370736).
* (2S)-Ethylmalonyl-CoA <=> (2R)-Ethylmalonyl-CoA (R09979, EC 5.1.99.1). Catalysed by methylmalonyl-CoA/ethylmalonyl-CoA epimerase: mcee.
* Pyruvate => Oxaloacetate. ATP + Pyruvate + HCO3- <=> ADP + Orthophosphate + Oxaloacetate (R00344, EC 6.4.1.1). Catalysed by pyruvate carboxylase: pcxb (129373310).
* D-Glycerate => 2-Phospho-D-glycerate. D-Glycerate + ATP <=> 2-Phospho-D-glycerate + ADP (R08572, EC 2.7.1.165). Catalysed by glycerate 2-kinase: glyctk (129355313).
* Acetate => Acetyl-CoA. ATP + Acetate + CoA <=> AMP + Diphosphate + Acetyl-CoA (R00235, EC 6.2.1.1). Catalysed by acetyl-CoA synthetase: acss1 (129351223), 129356245, 129377183, acss2l (129378051).
* Glycerone => Glycerone phosphate. ATP + Glycerone <=> ADP + Glycerone phosphate (R01011, EC 2.7.1.29). Catalysed by triose/dihydroxyacetone kinase / FAD-AMP lyase (cyclizing): 129356671, 129379938.
* (S)-Malate <=> Pyruvate + CO2. (S)-Malate + NADP+ <=> Pyruvate + CO2 + NADPH + H+ (R00216, EC 1.1.1.40). Catalysed by malate dehydrogenase (oxaloacetate-decarboxylating)(NADP+): me3 (129361037), me1 (129367515).
* D-Ribose 5-phosphate <=> 5-Phospho-alpha-D-ribose 1-diphosphate. ATP + D-Ribose 5-phosphate <=> AMP + 5-Phospho-alpha-D-ribose 1-diphosphate (R01049, EC 2.7.6.1). Catalysed by ribose-phosphate pyrophosphokinase: 129355471, prps1b (129362609).
* 2-Oxoglutarate <=> L-Glutamate. L-Glutamate + NADP+ + H2O <=> 2-Oxoglutarate + Ammonia + NADPH + H+ (R00248, EC 1.4.1.3). Catalysed by glutamate dehydrogenase (NAD(P)+): 129355946, glud1b (129368264).
* Pyruvate => Acetyl-CoA. Pyruvate + CoA + NAD+ <=> Acetyl-CoA + CO2 + NADH + H+ (R00209, EC 1.2.1.104). Catalysed by pyruvate dehydrogenase E1 component subunit alpha: pdha1a (129368648); pyruvate dehydrogenase E1 component subunit beta: pdhb (129372707); dihydrolipoyl dehydrogenase: dldh; pyruvate dehydrogenase E2 component (dihydrolipoyllysine-residue acetyltransferase): dlat (129368537).
* Butanoyl-CoA => Crotonoyl-CoA. Butanoyl-CoA + FAD <=> FADH2 + Crotonoyl-CoA (R01175, EC 1.3.3.6, 1.3.8.1). Catalysed by acyl-CoA oxidase: acox3; butyryl-CoA dehydrogenase: acads.
* 2-Oxoglutarate => Succinyl-CoA. 2-Oxoglutarate + CoA + NAD+ <=> Succinyl-CoA + CO2 + NADH + H+ (R08549, EC 1.2.1.105). Catalysed by 2-oxoglutarate dehydrogenase E1 component: ogdha, ogdhb; dihydrolipoyl dehydrogenase: dldh; 2-oxoglutarate dehydrogenase E2 component (dihydrolipoamide succinyltransferase): 129351169, dlst.
* alpha-D-Glucose 6-phosphate <=> beta-D-Fructose 6-phosphate (R02740, EC 5.3.1.9). Catalysed by glucose-6-phosphate isomerase: gpib, gpia.
* L-Serine => Ammonia + Pyruvate. L-Serine <=> Pyruvate + Ammonia (R00220, EC 4.3.1.17, 4.3.1.19). Catalysed by threonine dehydratase: 129359608; L-serine/L-threonine ammonia-lyase: 129373072, sdsl (129374762).
* Ammonia => Carbamoyl phosphate. 2 ATP + Ammonia + CO2 + H2O <=> 2 ADP + Orthophosphate + Carbamoyl phosphate (R00149, EC 6.3.4.16). Catalysed by carbamoyl-phosphate synthase (ammonia): cps1 (129361497).
* D-Gluconic acid => 6-Phospho-D-gluconate. ATP + D-Gluconic acid <=> ADP + 6-Phospho-D-gluconate (R01737, EC 2.7.1.12). Catalysed by gluconokinase: 129366119.
* Formaldehyde => Formate. S-Formylglutathione + H2O <=> Formate + Glutathione (R00527, EC 3.1.2.12). Catalysed by S-formylglutathione hydrolase: esd (129379305).
* Formaldehyde => Formate. S-(Hydroxymethyl)glutathione + NAD+ <=> S-Formylglutathione + NADH + H+ (R06983, EC 1.1.1.284). Catalysed by S-(hydroxymethyl)glutathione dehydrogenase / alcohol dehydrogenase: 129360310, 129360311, 129360314, 129360315, 129374636, 129374638, 129374882.
* D-Glucono-1,5-lactone => D-Gluconic acid. D-Glucono-1,5-lactone + H2O <=> D-Gluconic acid (R01519, EC 3.1.1.17). Catalysed by gluconolactonase: 129354716, 129354829.

Modules complete in this genome:
* Serine biosynthesis, glycerate-3P => serine (M00020)
* Citrate cycle, first carbon oxidation, oxaloacetate => 2-oxoglutarate (M00010)
* Citrate cycle, second carbon oxidation, 2-oxoglutarate => oxaloacetate (M00011)
* Glycolysis, core module involving three-carbon compounds (M00002)
* PRPP biosynthesis, ribose-5P => PRPP (M00005)
* Pentose phosphate pathway, oxidative phase, glucose-6P => ribulose-5P (M00006)
* Glycolysis (Embden-Meyerhof pathway), glucose => pyruvate (M00001)
* Pentose phosphate pathway, non-oxidative phase, fructose-6P => ribose-5P (M00007)
* Citrate cycle (TCA cycle, Krebs cycle) (M00009)
* Propanoyl-CoA metabolism, propanoyl-CoA => succinyl-CoA (M00741)
* Glycine cleavage system (M00621)
* Pyruvate oxidation, pyruvate => acetyl-CoA (M00307)
